Carbon metabolism - Flavobacterium psychrophilum CSF259-93
KEGG pathway fpc01200
Organism: Flavobacterium psychrophilum CSF259-93 (Prokaryotes > Bacteria > Bacteroidota > Flavobacterium)
Derived from the reference map by orthology, which does not show that the pathway is active here.
Class: Pathway map

Citrate cycle (TCA cycle, Krebs cycle) (module M00009, complete in this genome)
(1) Acetyl-CoA + Oxaloacetate <=> Citrate. Citrate + CoA <=> Acetyl-CoA + H2O + Oxaloacetate (R00351, EC 2.3.3.1). Catalysed by citrate synthase: FPSM_02219.
(2) Citrate => Isocitrate. Citrate <=> cis-Aconitate + H2O (R01325, EC 4.2.1.3). Catalysed by aconitate hydratase A / 2-methylisocitrate dehydratase: FPSM_02076. Then: Isocitrate <=> cis-Aconitate + H2O (R01900, EC 4.2.1.3). Catalysed by aconitate hydratase A / 2-methylisocitrate dehydratase: FPSM_02076. Alternatively: Citrate <=> Isocitrate (R01324, EC 4.2.1.3). Catalysed by aconitate hydratase A / 2-methylisocitrate dehydratase: FPSM_02076.
(3) Isocitrate => 2-Oxoglutarate. Isocitrate + NADP+ <=> Oxalosuccinate + NADPH + H+ (R01899, EC 1.1.1.42). Catalysed by isocitrate dehydrogenase: FPSM_00928. Then: Oxalosuccinate <=> 2-Oxoglutarate + CO2 (R00268, EC 1.1.1.42). Catalysed by isocitrate dehydrogenase: FPSM_00928. Alternatively: Isocitrate + NADP+ <=> 2-Oxoglutarate + CO2 + NADPH + H+ (R00267, EC 1.1.1.42). Catalysed by isocitrate dehydrogenase: FPSM_00928.
(4) 2-Oxoglutarate + Enzyme N6-(lipoyl)lysine => [Dihydrolipoyllysine-residue succinyltransferase] S-succinyldihydrolipoyllysine. 2-Oxoglutarate + Thiamin diphosphate <=> 3-Carboxy-1-hydroxypropyl-ThPP + CO2 (R00621, EC 1.2.4.2). Catalysed by 2-oxoglutarate dehydrogenase E1 component: FPSM_02537. Then: 3-Carboxy-1-hydroxypropyl-ThPP + Enzyme N6-(lipoyl)lysine <=> [Dihydrolipoyllysine-residue succinyltransferase] S-succinyldihydrolipoyllysine + Thiamin diphosphate (R03316, EC 1.2.4.2). Catalysed by 2-oxoglutarate dehydrogenase E1 component: FPSM_02537. Alternatively: 2-Oxoglutarate + Enzyme N6-(lipoyl)lysine <=> [Dihydrolipoyllysine-residue succinyltransferase] S-succinyldihydrolipoyllysine + CO2 (R01700, EC 1.2.4.2). Catalysed by 2-oxoglutarate dehydrogenase E1 component: FPSM_02537.
(5) [Dihydrolipoyllysine-residue succinyltransferase] S-succinyldihydrolipoyllysine => Succinyl-CoA + Enzyme N6-(dihydrolipoyl)lysine. Succinyl-CoA + Enzyme N6-(dihydrolipoyl)lysine <=> CoA + [Dihydrolipoyllysine-residue succinyltransferase] S-succinyldihydrolipoyllysine (R02570, EC 2.3.1.61). Catalysed by 2-oxoglutarate dehydrogenase E2 component (dihydrolipoamide succinyltransferase): FPSM_01742, FPSM_02538.
(6) Enzyme N6-(dihydrolipoyl)lysine => Enzyme N6-(lipoyl)lysine. Enzyme N6-(dihydrolipoyl)lysine + NAD+ <=> Enzyme N6-(lipoyl)lysine + NADH + H+ (R07618, EC 1.8.1.4). Catalysed by dihydrolipoyl dehydrogenase: FPSM_01070, FPSM_01615.
(7) Succinyl-CoA <=> Succinate. ATP + Succinate + CoA <=> ADP + Orthophosphate + Succinyl-CoA (R00405, EC 6.2.1.5). Catalysed by succinyl-CoA synthetase alpha subunit: FPSM_01372; succinyl-CoA synthetase beta subunit: FPSM_01309.
(8) Succinate <=> Fumarate. Quinone + Succinate <=> Hydroquinone + Fumarate (R02164, EC 1.3.5.1). Catalysed by succinate dehydrogenase flavoprotein subunit: FPSM_00096; succinate dehydrogenase iron-sulfur subunit: FPSM_00098; succinate dehydrogenase cytochrome b subunit: FPSM_00095.
(9) Fumarate <=> (S)-Malate. (S)-Malate <=> Fumarate + H2O (R01082, EC 4.2.1.2). Catalysed by fumarate hydratase, class II: FPSM_01207.
(10) (S)-Malate => Oxaloacetate. (S)-Malate + NAD+ <=> Oxaloacetate + NADH + H+ (R00342, EC 1.1.1.37). Catalysed by malate dehydrogenase: FPSM_01809. Alternatively: (S)-Malate + Quinone <=> Oxaloacetate + Hydroquinone (R00361, EC 1.1.5.4). Catalysed by malate dehydrogenase (quinone): FPSM_01053.

Glycolysis, core module involving three-carbon compounds (module M00002, complete in this genome)
(1) Glycerone phosphate <=> D-Glyceraldehyde 3-phosphate. D-Glyceraldehyde 3-phosphate <=> Glycerone phosphate (R01015, EC 5.3.1.1). Catalysed by triosephosphate isomerase (TIM): FPSM_01900.
(2) D-Glyceraldehyde 3-phosphate <=> 3-Phospho-D-glyceroyl phosphate. D-Glyceraldehyde 3-phosphate + Orthophosphate + NAD+ <=> 3-Phospho-D-glyceroyl phosphate + NADH + H+ (R01061, EC 1.2.1.12). Catalysed by glyceraldehyde 3-phosphate dehydrogenase (phosphorylating): FPSM_01199, FPSM_01937, FPSM_02127.
(3) 3-Phospho-D-glyceroyl phosphate <=> 3-Phospho-D-glycerate. ATP + 3-Phospho-D-glycerate <=> ADP + 3-Phospho-D-glyceroyl phosphate (R01512, EC 2.7.2.3). Catalysed by phosphoglycerate kinase: FPSM_00019.
(4) 3-Phospho-D-glycerate <=> 2-Phospho-D-glycerate. 2-Phospho-D-glycerate <=> 3-Phospho-D-glycerate (R01518, EC 5.4.2.12). Catalysed by 2,3-bisphosphoglycerate-independent phosphoglycerate mutase: FPSM_00651.
(5) 2-Phospho-D-glycerate <=> Phosphoenolpyruvate. 2-Phospho-D-glycerate <=> Phosphoenolpyruvate + H2O (R00658, EC 4.2.1.11). Catalysed by enolase 1/2/3: FPSM_02220.
(6) Phosphoenolpyruvate => Pyruvate. ATP + Pyruvate <=> ADP + Phosphoenolpyruvate (R00200, EC 2.7.1.40). Catalysed by pyruvate kinase: FPSM_00230.

Pentose phosphate pathway, non-oxidative phase, fructose-6P => ribose-5P (module M00007, complete in this genome)
(1) D-Fructose 6-phosphate + D-Glyceraldehyde 3-phosphate <=> D-Erythrose 4-phosphate + D-Xylulose 5-phosphate (R01067, EC 2.2.1.1). Catalysed by transketolase: FPSM_01638, FPSM_01639.
(2) D-Erythrose 4-phosphate + D-Fructose 6-phosphate <=> Sedoheptulose 7-phosphate + D-Glyceraldehyde 3-phosphate. Sedoheptulose 7-phosphate + D-Glyceraldehyde 3-phosphate <=> D-Erythrose 4-phosphate + D-Fructose 6-phosphate (R08575, EC 2.2.1.2). Catalysed by transaldolase: FPSM_01448.
(3) Sedoheptulose 7-phosphate + D-Glyceraldehyde 3-phosphate <=> D-Ribose 5-phosphate + D-Xylulose 5-phosphate (R01641, EC 2.2.1.1). Catalysed by transketolase: FPSM_01638, FPSM_01639.
(4) D-Xylulose 5-phosphate <=> D-Ribulose 5-phosphate. D-Ribulose 5-phosphate <=> D-Xylulose 5-phosphate (R01529, EC 5.1.3.1). Catalysed by ribulose-phosphate 3-epimerase: FPSM_00740.
(5) D-Ribulose 5-phosphate <=> D-Ribose 5-phosphate. D-Ribose 5-phosphate <=> D-Ribulose 5-phosphate (R01056, EC 5.3.1.6). Catalysed by ribose 5-phosphate isomerase B: FPSM_02624.

Glycine cleavage system (module M00621, complete in this genome)
(1) Glycine + Lipoylprotein <=> [Protein]-S8-aminomethyldihydrolipoyllysine + CO2 (R03425, EC 1.4.4.2). Catalysed by glycine cleavage system P protein (glycine dehydrogenase): FPSM_02287.
(2) [Protein]-S8-aminomethyldihydrolipoyllysine + Tetrahydrofolate <=> Dihydrolipoylprotein + 5,10-Methylenetetrahydrofolate + Ammonia (R04125, EC 2.1.2.10). Catalysed by glycine cleavage system T protein (aminomethyltransferase): FPSM_01542.
(3) Dihydrolipoylprotein => Lipoylprotein. Dihydrolipoylprotein + NAD+ <=> Lipoylprotein + NADH + H+ (R03815, EC 1.8.1.4). Catalysed by dihydrolipoyl dehydrogenase: FPSM_01070, FPSM_01615.
(4) From the substrate of step 2: Glycine + Tetrahydrofolate => Ammonia + 5,10-Methylenetetrahydrofolate. Glycine + Tetrahydrofolate + NAD+ <=> 5,10-Methylenetetrahydrofolate + Ammonia + CO2 + NADH + H+ (R01221, EC 1.4.1.27). Catalysed by glycine cleavage system P protein (glycine dehydrogenase): FPSM_02287; dihydrolipoyl dehydrogenase: FPSM_01070, FPSM_01615; glycine cleavage system T protein (aminomethyltransferase): FPSM_01542; glycine cleavage system H protein: FPSM_00667.

Reductive pentose phosphate cycle (Calvin cycle) (module M00165, partly present)
(1) CO2 + D-Ribulose 1,5-bisphosphate => 3-Phospho-D-glycerate. Reaction R00024. No gene is listed for this step.
(2) 3-Phospho-D-glycerate <=> 3-Phospho-D-glyceroyl phosphate. Reaction R01512 (FPSM_00019), as in step 3 of module M00002.
(3) 3-Phospho-D-glyceroyl phosphate <=> D-Glyceraldehyde 3-phosphate. Reaction R01061 (FPSM_01199, FPSM_01937, FPSM_02127), as in step 2 of module M00002.
(4) D-Glyceraldehyde 3-phosphate <=> Glycerone phosphate. Reaction R01015 (FPSM_01900), as in step 1 of module M00002.
(5) D-Glyceraldehyde 3-phosphate + Glycerone phosphate <=> D-Fructose 1,6-bisphosphate. D-Fructose 1,6-bisphosphate <=> Glycerone phosphate + D-Glyceraldehyde 3-phosphate (R01068, EC 4.1.2.13). Catalysed by fructose-bisphosphate aldolase, class II: FPSM_00359.
(6) D-Fructose 1,6-bisphosphate => D-Fructose 6-phosphate. D-Fructose 1,6-bisphosphate + H2O <=> D-Fructose 6-phosphate + Orthophosphate (R00762, EC 3.1.3.11). Catalysed by fructose-1,6-bisphosphatase I: FPSM_00334.
(7) D-Fructose 6-phosphate + D-Glyceraldehyde 3-phosphate <=> D-Erythrose 4-phosphate + D-Xylulose 5-phosphate. Reaction R01067 (FPSM_01638, FPSM_01639), as in step 1 of module M00007.
(8) D-Erythrose 4-phosphate + Glycerone phosphate => Sedoheptulose 1,7-bisphosphate. Sedoheptulose 1,7-bisphosphate <=> Glycerone phosphate + D-Erythrose 4-phosphate (R01829, EC 4.1.2.13). Catalysed by fructose-bisphosphate aldolase, class II: FPSM_00359.
(9) From the product of step 7: D-Erythrose 4-phosphate + D-Fructose 6-phosphate <=> Sedoheptulose 7-phosphate + D-Glyceraldehyde 3-phosphate. Reaction R08575 (FPSM_01448), as in step 2 of module M00007.
(10) From the product of step 8: Sedoheptulose 1,7-bisphosphate => Sedoheptulose 7-phosphate. Reaction R01845. No gene is listed for this step.
(11) Sedoheptulose 7-phosphate + D-Glyceraldehyde 3-phosphate <=> D-Ribose 5-phosphate + D-Xylulose 5-phosphate. Reaction R01641 (FPSM_01638, FPSM_01639), as in step 3 of module M00007.
(12) D-Ribose 5-phosphate <=> D-Ribulose 5-phosphate. Reaction R01056 (FPSM_02624), as in step 5 of module M00007.
(13) From the product of step 11: D-Xylulose 5-phosphate <=> D-Ribulose 5-phosphate. Reaction R01529 (FPSM_00740), as in step 4 of module M00007.
(14) D-Ribulose 5-phosphate => D-Ribulose 1,5-bisphosphate. Reaction R01523. No gene is listed for this step.

Glycolysis (Embden-Meyerhof pathway), glucose => pyruvate (module M00001, partly present)
(1) alpha-D-Glucose => alpha-D-Glucose 6-phosphate. Reaction R01786 or R02189 or R09085. No gene is listed for this step.
(2) alpha-D-Glucose 6-phosphate <=> D-Fructose 6-phosphate (R13199, EC 5.3.1.9). Catalysed by glucose-6-phosphate isomerase: FPSM_00154.
(3) D-Fructose 6-phosphate => D-Fructose 1,6-bisphosphate. ATP + D-Fructose 6-phosphate <=> ADP + D-Fructose 1,6-bisphosphate (R00756, EC 2.7.1.11). Catalysed by 6-phosphofructokinase 1: FPSM_01198.
(4) D-Fructose 1,6-bisphosphate <=> Glycerone phosphate + D-Glyceraldehyde 3-phosphate. Reaction R01068 (FPSM_00359), as in step 5 of module M00165.
(5) Glycerone phosphate <=> D-Glyceraldehyde 3-phosphate. Reaction R01015 (FPSM_01900), as in step 1 of module M00002.
(6) D-Glyceraldehyde 3-phosphate <=> 3-Phospho-D-glyceroyl phosphate. Reaction R01061 (FPSM_01199, FPSM_01937, FPSM_02127), as in step 2 of module M00002.
(7) 3-Phospho-D-glyceroyl phosphate <=> 3-Phospho-D-glycerate. Reaction R01512 (FPSM_00019), as in step 3 of module M00002.
(8) 3-Phospho-D-glycerate <=> 2-Phospho-D-glycerate. Reaction R01518 (FPSM_00651), as in step 4 of module M00002.
(9) 2-Phospho-D-glycerate <=> Phosphoenolpyruvate. Reaction R00658 (FPSM_02220), as in step 5 of module M00002.
(10) Phosphoenolpyruvate => Pyruvate. Reaction R00200 (FPSM_00230), as in step 6 of module M00002.

Serine biosynthesis, glycerate-3P => serine (module M00020, partly present)
(1) 3-Phospho-D-glycerate => 3-Phosphonooxypyruvate. 3-Phospho-D-glycerate + NAD+ <=> 3-Phosphonooxypyruvate + NADH + H+ (R01513, EC 1.1.1.95). Catalysed by D-3-phosphoglycerate dehydrogenase / 2-oxoglutarate reductase: FPSM_00067, FPSM_01685.
(2) 3-Phosphonooxypyruvate => O-Phospho-L-serine. O-Phospho-L-serine + 2-Oxoglutarate <=> 3-Phosphonooxypyruvate + L-Glutamate (R04173, EC 2.6.1.52). Catalysed by phosphoserine aminotransferase: FPSM_01684.
(3) O-Phospho-L-serine => L-Serine. Reaction R00582. No gene is listed for this step.

Propanoyl-CoA metabolism, propanoyl-CoA => succinyl-CoA (module M00741, partly present)
(1) Propanoyl-CoA => (S)-Methylmalonyl-CoA. Reaction R01859. No gene is listed for this step.
(2) (S)-Methylmalonyl-CoA => (R)-Methylmalonyl-CoA. (R)-Methylmalonyl-CoA <=> (S)-Methylmalonyl-CoA (R02765, EC 5.1.99.1). Catalysed by methylmalonyl-CoA/ethylmalonyl-CoA epimerase: FPSM_00262.
(3) (R)-Methylmalonyl-CoA <=> Succinyl-CoA (R00833, EC 5.4.99.2). Catalysed by methylmalonyl-CoA mutase: FPSM_02034, FPSM_02036.

Further reactions
- Acetyl-CoA => Malonyl-CoA. ATP + Acetyl-CoA + HCO3- <=> ADP + Orthophosphate + Malonyl-CoA (R00742, EC 6.4.1.2). Catalysed by acetyl-CoA carboxylase, biotin carboxylase subunit: FPSM_02506; acetyl-CoA carboxylase carboxyl transferase subunit alpha: FPSM_01719; acetyl-CoA carboxylase carboxyl transferase subunit beta: FPSM_00358; acetyl-CoA carboxylase biotin carboxyl carrier protein: FPSM_02507.
- Crotonoyl-CoA <=> (S)-3-Hydroxybutanoyl-CoA. (S)-3-Hydroxybutanoyl-CoA <=> Crotonoyl-CoA + H2O (R03026, EC 4.2.1.150). Catalysed by short-chain-enoyl-CoA hydratase: FPSM_00051.
- (S)-3-Hydroxybutanoyl-CoA <=> Acetoacetyl-CoA. (S)-3-Hydroxybutanoyl-CoA + NAD+ <=> Acetoacetyl-CoA + NADH + H+ (R01975, EC 1.1.1.35). Catalysed by 3-hydroxyacyl-CoA dehydrogenase: FPSM_01082.
- Acetoacetyl-CoA <=> Acetyl-CoA. 2 Acetyl-CoA <=> CoA + Acetoacetyl-CoA (R00238, EC 2.3.1.9). Catalysed by acetyl-CoA C-acetyltransferase: FPSM_01228, FPSM_01545.
- (2S)-Ethylmalonyl-CoA <=> (2R)-Ethylmalonyl-CoA (R09979, EC 5.1.99.1). Catalysed by methylmalonyl-CoA/ethylmalonyl-CoA epimerase: FPSM_00262.
- Glycine => L-Serine. 5,10-Methylenetetrahydrofolate + Glycine + H2O <=> Tetrahydrofolate + L-Serine (R00945, EC 2.1.2.1). Catalysed by glycine hydroxymethyltransferase: FPSM_01641.
- Acetate => Acetyl-CoA. ATP + Acetate + CoA <=> AMP + Diphosphate + Acetyl-CoA (R00235, EC 6.2.1.1). Catalysed by acetyl-CoA synthetase: FPSM_01342.
- 10-Formyltetrahydrofolate => 5,10-Methenyltetrahydrofolate. 5,10-Methenyltetrahydrofolate + H2O <=> 10-Formyltetrahydrofolate + H+ (R01655, EC 3.5.4.9). Catalysed by methylenetetrahydrofolate dehydrogenase (NADP+) / methenyltetrahydrofolate cyclohydrolase: FPSM_01942.
- 5,10-Methenyltetrahydrofolate => 5,10-Methylenetetrahydrofolate. 5,10-Methylenetetrahydrofolate + NADP+ <=> 5,10-Methenyltetrahydrofolate + NADPH (R01220, EC 1.5.1.5). Catalysed by methylenetetrahydrofolate dehydrogenase (NADP+) / methenyltetrahydrofolate cyclohydrolase: FPSM_01942.
- Oxaloacetate => Phosphoenolpyruvate. ATP + Oxaloacetate <=> ADP + Phosphoenolpyruvate + CO2 (R00341, EC 4.1.1.49). Catalysed by phosphoenolpyruvate carboxykinase (ATP): FPSM_02504.
- (S)-Malate <=> Pyruvate + CO2. (S)-Malate + NADP+ <=> Pyruvate + CO2 + NADPH + H+ (R00216, EC 1.1.1.40). Catalysed by malate dehydrogenase (oxaloacetate-decarboxylating)(NADP+): FPSM_00662.
- L-Serine => O-Acetyl-L-serine. L-Serine + Acetyl-CoA <=> O-Acetyl-L-serine + CoA (R00586, EC 2.3.1.30). Catalysed by serine O-acetyltransferase: FPSM_02159, FPSM_02164.
- D-Ribose 5-phosphate <=> 5-Phospho-alpha-D-ribose 1-diphosphate. ATP + D-Ribose 5-phosphate <=> AMP + 5-Phospho-alpha-D-ribose 1-diphosphate (R01049, EC 2.7.6.1). Catalysed by ribose-phosphate pyrophosphokinase: FPSM_00156.
- (Z)-But-2-ene-1,2,3-tricarboxylate <=> (2S,3R)-3-Hydroxybutane-1,2,3-tricarboxylate. (2S,3R)-3-Hydroxybutane-1,2,3-tricarboxylate <=> (Z)-But-2-ene-1,2,3-tricarboxylate + H2O (R04425, EC 4.2.1.99). Catalysed by aconitate hydratase A / 2-methylisocitrate dehydratase: FPSM_02076.
- Pyruvate => Acetyl-CoA. Pyruvate + CoA + NAD+ <=> Acetyl-CoA + CO2 + NADH + H+ (R00209, EC 1.2.1.104). Catalysed by pyruvate dehydrogenase E1 component subunit alpha: FPSM_02300; pyruvate dehydrogenase E1 component subunit beta: FPSM_00373; dihydrolipoyl dehydrogenase: FPSM_01070, FPSM_01615; pyruvate dehydrogenase E2 component (dihydrolipoyllysine-residue acetyltransferase): FPSM_02299.
- Crotonoyl-CoA => Butanoyl-CoA. Butanoyl-CoA + NAD+ <=> Crotonoyl-CoA + NADH + H+ (R01171, EC 1.3.1.44). Catalysed by enoyl-[acyl-carrier protein] reductase / trans-2-enoyl-CoA reductase (NAD+): FPSM_00956.
- (S)-3-Hydroxybutanoyl-CoA <=> Acetoacetyl-CoA. (S)-3-Hydroxybutanoyl-CoA + NADP+ <=> Acetoacetyl-CoA + NADPH + H+ (R01976, EC 1.1.1.157). Catalysed by 3-hydroxybutyryl-CoA dehydrogenase: FPSM_00888, FPSM_01396.
- 2-Oxoglutarate => Succinyl-CoA. 2-Oxoglutarate + CoA + NAD+ <=> Succinyl-CoA + CO2 + NADH + H+ (R08549, EC 1.2.1.105). Catalysed by 2-oxoglutarate dehydrogenase E1 component: FPSM_02537; dihydrolipoyl dehydrogenase: FPSM_01070, FPSM_01615; 2-oxoglutarate dehydrogenase E2 component (dihydrolipoamide succinyltransferase): FPSM_01742, FPSM_02538.
- alpha-D-Glucose 6-phosphate <=> beta-D-Fructose 6-phosphate (R02740, EC 5.3.1.9). Catalysed by glucose-6-phosphate isomerase: FPSM_00154.
- L-Serine => Ammonia + Pyruvate. L-Serine <=> Pyruvate + Ammonia (R00220, EC 4.3.1.17, 4.3.1.19). Catalysed by L-serine dehydratase: FPSM_01488; threonine dehydratase: FPSM_00488.

Modules complete in this genome
- Citrate cycle, first carbon oxidation, oxaloacetate => 2-oxoglutarate (M00010)
- Citrate cycle, second carbon oxidation, 2-oxoglutarate => oxaloacetate (M00011)
- Glycolysis, core module involving three-carbon compounds (M00002)
- PRPP biosynthesis, ribose-5P => PRPP (M00005)
- Pentose phosphate pathway, non-oxidative phase, fructose-6P => ribose-5P (M00007)
- Citrate cycle (TCA cycle, Krebs cycle) (M00009)
- Glycine cleavage system (M00621)
- Pyruvate oxidation, pyruvate => acetyl-CoA (M00307)
